# 2-Oxocarboxylic acid metabolism - Lysinibacillus sp. SGAir0095
KEGG pathway lyg01210
Organism: Lysinibacillus sp. SGAir0095 (Prokaryotes > Bacteria > Bacilli > Lysinibacillus)
Derived from the reference map by orthology, which does not show that the pathway is active here.
Class: Pathway map

Valine/isoleucine biosynthesis, pyruvate => valine / 2-oxobutanoate => isoleucine (module M00019, complete in this genome):
(1) Pyruvate => (S)-2-Acetolactate. (S)-2-Acetolactate + CO2 <=> 2 Pyruvate (R00226, EC 2.2.1.6). Catalysed by acetolactate synthase I/II/III large subunit: ilvB (C1N55_10725); acetolactate synthase I/III small subunit: C1N55_10720.
(2) (S)-2-Acetolactate <=> 3-Hydroxy-3-methyl-2-oxobutanoic acid (R05071, EC 1.1.1.86). Catalysed by ketol-acid reductoisomerase: C1N55_10715.
(3) 3-Hydroxy-3-methyl-2-oxobutanoic acid => (R)-2,3-Dihydroxy-3-methylbutanoate. (R)-2,3-Dihydroxy-3-methylbutanoate + NADP+ <=> 3-Hydroxy-3-methyl-2-oxobutanoic acid + NADPH + H+ (R04440, EC 1.1.1.86). Catalysed by ketol-acid reductoisomerase: C1N55_10715.
Alternative to steps 2-3: (S)-2-Acetolactate => (R)-2,3-Dihydroxy-3-methylbutanoate. (R)-2,3-Dihydroxy-3-methylbutanoate + NADP+ <=> (S)-2-Acetolactate + NADPH + H+ (R04439, EC 1.1.1.86). Catalysed by ketol-acid reductoisomerase: C1N55_10715.
(4) (R)-2,3-Dihydroxy-3-methylbutanoate => 3-Methyl-2-oxobutanoic acid. (R)-2,3-Dihydroxy-3-methylbutanoate <=> 3-Methyl-2-oxobutanoic acid + H2O (R04441, EC 4.2.1.9). Catalysed by dihydroxy-acid dehydratase: ilvD (C1N55_10730).
(5) 3-Methyl-2-oxobutanoic acid <=> L-Valine. L-Valine + 2-Oxoglutarate <=> 3-Methyl-2-oxobutanoic acid + L-Glutamate (R01214, EC 2.6.1.42). Catalysed by branched-chain amino acid aminotransferase: C1N55_11325.
(6) New starting compound: 2-Oxobutanoate => (S)-2-Aceto-2-hydroxybutanoate. Pyruvate + 2-Oxobutanoate <=> (S)-2-Aceto-2-hydroxybutanoate + CO2 (R08648, EC 2.2.1.6). Catalysed by acetolactate synthase I/II/III large subunit: ilvB; acetolactate synthase I/III small subunit: C1N55_10720.
(7) (S)-2-Aceto-2-hydroxybutanoate <=> (R)-3-Hydroxy-3-methyl-2-oxopentanoate (R05069, EC 1.1.1.86). Catalysed by ketol-acid reductoisomerase: C1N55_10715.
(8) (R)-3-Hydroxy-3-methyl-2-oxopentanoate => (R)-2,3-Dihydroxy-3-methylpentanoate. (R)-2,3-Dihydroxy-3-methylpentanoate + NADP+ <=> (R)-3-Hydroxy-3-methyl-2-oxopentanoate + NADPH + H+ (R05068, EC 1.1.1.86). Catalysed by ketol-acid reductoisomerase: C1N55_10715.
(9) (R)-2,3-Dihydroxy-3-methylpentanoate => (S)-3-Methyl-2-oxopentanoic acid. (R)-2,3-Dihydroxy-3-methylpentanoate <=> (S)-3-Methyl-2-oxopentanoic acid + H2O (R05070, EC 4.2.1.9). Catalysed by dihydroxy-acid dehydratase: ilvD.
(10) (S)-3-Methyl-2-oxopentanoic acid <=> L-Isoleucine. L-Isoleucine + 2-Oxoglutarate <=> (S)-3-Methyl-2-oxopentanoic acid + L-Glutamate (R02199, EC 2.6.1.42). Catalysed by branched-chain amino acid aminotransferase: C1N55_11325.

Citrate cycle, first carbon oxidation, oxaloacetate => 2-oxoglutarate (module M00010, complete in this genome):
(1) Oxaloacetate + Acetyl-CoA => Citrate. Citrate + CoA <=> Acetyl-CoA + H2O + Oxaloacetate (R00351, EC 2.3.3.1). Catalysed by citrate synthase: C1N55_14075.
(2) Citrate => Isocitrate. Citrate <=> cis-Aconitate + H2O (R01325, EC 4.2.1.3). Catalysed by aconitate hydratase: acnA (C1N55_10660). Then: Isocitrate <=> cis-Aconitate + H2O (R01900, EC 4.2.1.3). Catalysed by aconitate hydratase: acnA. Alternatively: Citrate <=> Isocitrate (R01324, EC 4.2.1.3). Catalysed by aconitate hydratase: acnA.
(3) Isocitrate => 2-Oxoglutarate. Isocitrate + NADP+ <=> Oxalosuccinate + NADPH + H+ (R01899, EC 1.1.1.42). Catalysed by isocitrate dehydrogenase: C1N55_14070. Then: Oxalosuccinate <=> 2-Oxoglutarate + CO2 (R00268, EC 1.1.1.42). Catalysed by isocitrate dehydrogenase: C1N55_14070. Alternatively: Isocitrate + NADP+ <=> 2-Oxoglutarate + CO2 + NADPH + H+ (R00267, EC 1.1.1.42). Catalysed by isocitrate dehydrogenase: C1N55_14070.

Ornithine biosynthesis, glutamate => ornithine (module M00028, complete in this genome):
(1) L-Glutamate => N-Acetyl-L-glutamate. Acetyl-CoA + L-Glutamate <=> CoA + N-Acetyl-L-glutamate (R00259, EC 2.3.1.1). Catalysed by glutamate N-acetyltransferase / amino-acid N-acetyltransferase: C1N55_14275.
(2) N-Acetyl-L-glutamate => N-Acetyl-L-glutamate 5-phosphate. ATP + N-Acetyl-L-glutamate <=> ADP + N-Acetyl-L-glutamate 5-phosphate (R02649, EC 2.7.2.8). Catalysed by acetylglutamate kinase: argB (C1N55_14270).
(3) N-Acetyl-L-glutamate 5-phosphate => N-Acetyl-L-glutamate 5-semialdehyde. N-Acetyl-L-glutamate 5-semialdehyde + Orthophosphate + NADP+ <=> N-Acetyl-L-glutamate 5-phosphate + NADPH + H+ (R03443, EC 1.2.1.38). Catalysed by N-acetyl-gamma-glutamyl-phosphate reductase: C1N55_14280.
(4) N-Acetyl-L-glutamate 5-semialdehyde => N-Acetylornithine. N-Acetylornithine + 2-Oxoglutarate <=> N-Acetyl-L-glutamate 5-semialdehyde + L-Glutamate (R02283, EC 2.6.1.11). Catalysed by acetylornithine/N-succinyldiaminopimelate aminotransferase: C1N55_14265.
(5) N-Acetylornithine => L-Ornithine. N-Acetylornithine + L-Glutamate <=> L-Ornithine + N-Acetyl-L-glutamate (R02282, EC 2.3.1.35). Catalysed by glutamate N-acetyltransferase / amino-acid N-acetyltransferase: C1N55_14275.

Leucine biosynthesis, 2-oxoisovalerate => 2-oxoisocaproate (module M00432, complete in this genome):
(1) 3-Methyl-2-oxobutanoic acid + Acetyl-CoA => alpha-Isopropylmalate. alpha-Isopropylmalate + CoA <=> Acetyl-CoA + 3-Methyl-2-oxobutanoic acid + H2O (R01213, EC 2.3.3.13). Catalysed by 2-isopropylmalate synthase: C1N55_10710.
(2) alpha-Isopropylmalate => (2R,3S)-3-Isopropylmalate. alpha-Isopropylmalate <=> 2-Isopropylmaleate + H2O (R03968, EC 4.2.1.33). Catalysed by 3-isopropylmalate/(R)-2-methylmalate dehydratase large subunit: leuC (C1N55_10700); 3-isopropylmalate/(R)-2-methylmalate dehydratase small subunit: leuD (C1N55_10695). Then: (2R,3S)-3-Isopropylmalate <=> 2-Isopropylmaleate + H2O (R04001, EC 4.2.1.33). Catalysed by 3-isopropylmalate/(R)-2-methylmalate dehydratase large subunit: leuC; 3-isopropylmalate/(R)-2-methylmalate dehydratase small subunit: leuD.
(3) (2R,3S)-3-Isopropylmalate => 4-Methyl-2-oxopentanoate. (2R,3S)-3-Isopropylmalate + NAD+ <=> (2S)-2-Isopropyl-3-oxosuccinate + NADH + H+ (R04426, EC 1.1.1.85). Catalysed by 3-isopropylmalate dehydrogenase: leuB (C1N55_10705). Then: 4-Methyl-2-oxopentanoate + CO2 <=> (2S)-2-Isopropyl-3-oxosuccinate (R01652). Non-enzymatic.

Isoleucine biosynthesis, pyruvate => 2-oxobutanoate (module M00535, partly present):
(1) Pyruvate => (R)-2-Methylmalate. Reaction R07399. No gene is listed for this step.
(2) (R)-2-Methylmalate => 2-Methylmaleate. (R)-2-Methylmalate <=> 2-Methylmaleate + H2O (R03896, EC 4.2.1.35). Catalysed by 3-isopropylmalate/(R)-2-methylmalate dehydratase large subunit: leuC; 3-isopropylmalate/(R)-2-methylmalate dehydratase small subunit: leuD.
(3) 2-Methylmaleate => D-erythro-3-Methylmalate. 2-Methylmaleate + H2O <=> D-erythro-3-Methylmalate (R03898, EC 4.2.1.35). Catalysed by 3-isopropylmalate/(R)-2-methylmalate dehydratase large subunit: leuC; 3-isopropylmalate/(R)-2-methylmalate dehydratase small subunit: leuD.
(4) D-erythro-3-Methylmalate => 2-Oxobutanoate. 2-Oxobutanoate + CO2 + NADH + H+ <=> D-erythro-3-Methylmalate + NAD+ (R00994, EC 1.1.1.85). Catalysed by 3-isopropylmalate dehydrogenase: leuB.

Further reactions:
L-Aspartate => 4-Phospho-L-aspartate. ATP + L-Aspartate <=> ADP + 4-Phospho-L-aspartate (R00480, EC 2.7.2.4). Catalysed by aspartate kinase: C1N55_08955, C1N55_13750.
4-Phospho-L-aspartate => L-Aspartate 4-semialdehyde. L-Aspartate 4-semialdehyde + Orthophosphate + NADP+ <=> 4-Phospho-L-aspartate + NADPH + H+ (R02291, EC 1.2.1.11). Catalysed by aspartate-semialdehyde dehydrogenase: C1N55_06520.
Links 2-Oxoglutarate + L-Phenylalanine and L-Glutamate + Phenylpyruvate. L-Phenylalanine + 2-Oxoglutarate <=> Phenylpyruvate + L-Glutamate (R00694, EC 2.6.1.1). Catalysed by aspartate aminotransferase: C1N55_08405.
Links 2-Oxoglutarate + L-Tyrosine and L-Glutamate + 3-(4-Hydroxyphenyl)pyruvate. L-Tyrosine + 2-Oxoglutarate <=> 3-(4-Hydroxyphenyl)pyruvate + L-Glutamate (R00734, EC 2.6.1.1). Catalysed by aspartate aminotransferase: C1N55_08405.
2-Oxoglutarate => Succinyl-CoA. 2 Reduced ferredoxin + Succinyl-CoA + CO2 + 2 H+ <=> 2 Oxidized ferredoxin + 2-Oxoglutarate + CoA (R01197, EC 1.2.7.11, 1.2.7.3). Catalysed by 2-oxoglutarate/2-oxoacid ferredoxin oxidoreductase subunit alpha: C1N55_07330; 2-oxoglutarate/2-oxoacid ferredoxin oxidoreductase subunit beta: C1N55_07335.
2-Oxoglutarate => Succinyl-CoA. 2-Oxoglutarate + CoA + NAD+ <=> Succinyl-CoA + CO2 + NADH + H+ (R08549, EC 1.2.1.105). Catalysed by 2-oxoglutarate dehydrogenase E1 component: C1N55_09595; dihydrolipoyl dehydrogenase: lpdA (C1N55_05480), lpdA (C1N55_11715); 2-oxoglutarate dehydrogenase E2 component (dihydrolipoamide succinyltransferase): C1N55_09600.
2-Oxoadipate => Glutaryl-CoA. 2-Oxoadipate + CoA + NAD+ <=> Glutaryl-CoA + CO2 + NADH + H+ (R01933, EC 1.2.1.-). Catalysed by dihydrolipoyl dehydrogenase: lpdA; 2-oxoglutarate dehydrogenase E2 component (dihydrolipoamide succinyltransferase): C1N55_09600.
2-Oxoadipate <=> L-2-Aminoadipate. L-2-Aminoadipate + 2-Oxoglutarate <=> 2-Oxoadipate + L-Glutamate (R01939, EC 2.6.1.39). Catalysed by 2-aminoadipate transaminase: C1N55_03735, C1N55_17540.
Pyruvate => Acetyl-CoA. Pyruvate + CoA + NAD+ <=> Acetyl-CoA + CO2 + NADH + H+ (R00209, EC 1.2.1.104). Catalysed by pyruvate dehydrogenase E1 component subunit alpha: pdhA (C1N55_05465); pyruvate dehydrogenase E1 component subunit beta: C1N55_05470; dihydrolipoyl dehydrogenase: lpdA; pyruvate dehydrogenase E2 component (dihydrolipoyllysine-residue acetyltransferase): C1N55_05475.
Pyruvate => Acetyl-CoA. 2 Reduced ferredoxin + Acetyl-CoA + CO2 + 2 H+ <=> 2 Oxidized ferredoxin + Pyruvate + CoA (R01196, EC 1.2.7.11). Catalysed by 2-oxoglutarate/2-oxoacid ferredoxin oxidoreductase subunit alpha: C1N55_07330; 2-oxoglutarate/2-oxoacid ferredoxin oxidoreductase subunit beta: C1N55_07335.
3-Methyl-2-oxobutanoic acid => 2-Methylpropanoyl-CoA. 3-Methyl-2-oxobutanoic acid + CoA + NAD+ <=> 2-Methylpropanoyl-CoA + CO2 + NADH + H+ (R01210, EC 1.2.1.25). Catalysed by 2-oxoisovalerate dehydrogenase E1 component subunit alpha: C1N55_11710; 2-oxoisovalerate dehydrogenase E1 component subunit beta: C1N55_11705; dihydrolipoyl dehydrogenase: lpdA; 2-oxoisovalerate dehydrogenase E2 component (dihydrolipoyl transacylase): C1N55_11700.
2-Oxobutanoate <=> (S)-2-Aminobutanoate. (S)-2-Aminobutanoate + 2-Oxoglutarate <=> 2-Oxobutanoate + L-Glutamate (R10991, EC 2.6.1.42). Catalysed by branched-chain amino acid aminotransferase: C1N55_11325.
(S)-3-Methyl-2-oxopentanoic acid => (S)-2-Methylbutanoyl-CoA. (S)-3-Methyl-2-oxopentanoic acid + CoA + NAD+ <=> (S)-2-Methylbutanoyl-CoA + CO2 + NADH + H+ (R03171, EC 1.2.1.25). Catalysed by 2-oxoisovalerate dehydrogenase E1 component subunit alpha: C1N55_11710; 2-oxoisovalerate dehydrogenase E1 component subunit beta: C1N55_11705; dihydrolipoyl dehydrogenase: lpdA; 2-oxoisovalerate dehydrogenase E2 component (dihydrolipoyl transacylase): C1N55_11700.
Oxaloacetate <=> L-Aspartate. L-Aspartate + 2-Oxoglutarate <=> Oxaloacetate + L-Glutamate (R00355, EC 2.6.1.1). Catalysed by aspartate aminotransferase: C1N55_08405.
alpha-Isopropylmalate => (2R,3S)-3-Isopropylmalate. (2R,3S)-3-Isopropylmalate <=> alpha-Isopropylmalate (R10170, EC 4.2.1.33). Catalysed by 3-isopropylmalate/(R)-2-methylmalate dehydratase large subunit: leuC; 3-isopropylmalate/(R)-2-methylmalate dehydratase small subunit: leuD.
(2R,3S)-3-Isopropylmalate => 4-Methyl-2-oxopentanoate. (2R,3S)-3-Isopropylmalate + NAD+ <=> 4-Methyl-2-oxopentanoate + CO2 + NADH + H+ (R10052, EC 1.1.1.85). Catalysed by 3-isopropylmalate dehydrogenase: leuB.
4-Methyl-2-oxopentanoate <=> L-Leucine. L-Leucine + 2-Oxoglutarate <=> 4-Methyl-2-oxopentanoate + L-Glutamate (R01090, EC 2.6.1.42). Catalysed by branched-chain amino acid aminotransferase: C1N55_11325.
4-Methyl-2-oxopentanoate => 3-Methylbutanoyl-CoA. 4-Methyl-2-oxopentanoate + CoA + NAD+ <=> 3-Methylbutanoyl-CoA + CO2 + NADH + H+ (R01651, EC 1.2.1.25). Catalysed by 2-oxoisovalerate dehydrogenase E1 component subunit alpha: C1N55_11710; 2-oxoisovalerate dehydrogenase E1 component subunit beta: C1N55_11705; dihydrolipoyl dehydrogenase: lpdA; 2-oxoisovalerate dehydrogenase E2 component (dihydrolipoyl transacylase): C1N55_11700.
L-Alanine <=> Pyruvate. L-Alanine + Glyoxylate <=> Pyruvate + Glycine (R00369, EC 2.6.1.-). Catalysed by 2-aminoadipate transaminase: C1N55_03735, C1N55_17540.
2-(2'-Methylthio)ethylmalic acid <=> 3-(2'-Methylthio)ethylmalic acid (R08620, EC 4.2.1.170). Catalysed by 3-isopropylmalate/(R)-2-methylmalate dehydratase large subunit: leuC.
Links 2-Oxo-5-methylthiopentanoic acid and Homomethionine. 2-Oxo-5-methylthiopentanoic acid + L-Amino acid <=> Homomethionine + 2-Oxo acid (R08622, EC 2.6.1.-). Catalysed by branched-chain amino acid aminotransferase: C1N55_11325.
2-(3'-Methylthio)propylmalic acid <=> 3-(3'-Methylthio)propylmalic acid (R08624, EC 4.2.1.170). Catalysed by 3-isopropylmalate/(R)-2-methylmalate dehydratase large subunit: leuC.
Links 2-Oxo-6-methylthiohexanoic acid and Dihomomethionine. 2-Oxo-6-methylthiohexanoic acid + L-Amino acid <=> Dihomomethionine + 2-Oxo acid (R08626, EC 2.6.1.-). Catalysed by branched-chain amino acid aminotransferase: C1N55_11325.
2-(4'-Methylthio)butylmalic acid <=> 3-(4'-Methylthio)butylmalic acid (R08628, EC 4.2.1.170). Catalysed by 3-isopropylmalate/(R)-2-methylmalate dehydratase large subunit: leuC.
2-(5'-Methylthio)pentylmalic acid <=> 3-(5'-Methylthio)pentylmalic acid (R08634, EC 4.2.1.170). Catalysed by 3-isopropylmalate/(R)-2-methylmalate dehydratase large subunit: leuC.
2-(6'-Methylthio)hexylmalic acid <=> 3-(6'-Methylthio)hexylmalic acid (R08641, EC 4.2.1.170). Catalysed by 3-isopropylmalate/(R)-2-methylmalate dehydratase large subunit: leuC.
2-(7'-Methylthio)heptylmalic acid <=> 3-(7'-Methylthio)heptylmalic acid (R08645, EC 4.2.1.170). Catalysed by 3-isopropylmalate/(R)-2-methylmalate dehydratase large subunit: leuC.

Modules complete in this genome:
Valine/isoleucine biosynthesis, pyruvate => valine / 2-oxobutanoate => isoleucine (M00019)
Ornithine biosynthesis, glutamate => ornithine (M00028)
Citrate cycle, first carbon oxidation, oxaloacetate => 2-oxoglutarate (M00010)
Citrate cycle, second carbon oxidation, 2-oxoglutarate => oxaloacetate (M00011)
Leucine biosynthesis, 2-oxoisovalerate => 2-oxoisocaproate (M00432)
Pyruvate oxidation, pyruvate => acetyl-CoA (M00307)
